One subsystem of Path2Models BMID000000141379, a genome-scale metabolic model of Vibrio vulnificus (strain CMCP6): 15 reactions and 25 genes.
The model assigns no subsystems; reactions are grouped by the KEGG pathway of their KEGG reaction, so a group may be only a fragment of its pathway. Arrows are two-way because the pipeline did not curate directions.

1. Succinate-semialdehyde:NADP+ oxidoreductase, EC 1.2.1.16, 1.2.1.79
   2 H(+) + succinate(2-) + NADPH ⇌ 4-oxobutanoate + H2O + NADP(+)  (intracellular)
   Genes: VV2_1266 or MetaCyc_GIYM_4060_MONOMER

2. Succinate-semialdehyde:NAD+ oxidoreductase, EC 1.2.1.16, 1.2.1.24
   2 H(+) + NADH(2-) + succinate(2-) ⇌ 4-oxobutanoate + H2O + NAD(+)  (intracellular)
   Genes: VV2_1266

3. 3,4-dihydroxyphenylethyleneglycol:NAD+ oxidoreductase, EC 1.1.1.1
   3,4-dihydroxyphenylethyleneglycol + NAD(+) ⇌ H(+) + NADH(2-) + 3,4-dihydroxymandelaldehyde  (intracellular)
   Genes: VV1_0344 or VV1_3111 or VV2_0019 or MetaCyc_GIYM_2915_MONOMER or MetaCyc_GIYM_317_MONOMER or MetaCyc_GIYM_900_MONOMER or MetaCyc_GIYM_2555_MONOMER or MetaCyc_GIYM_2812_MONOMER

4. 3,4-Dihydroxymandelaldehyde:NAD+ oxidoreductase, EC 1.2.1.3, 1.2.1.5
   H(+) + H(+) + NADH(2-) + 3,4-dihydroxymandelate ⇌ 3,4-dihydroxymandelaldehyde + H2O + NAD(+)  (intracellular)
   Genes: MetaCyc_GIYM_2942_MONOMER or MetaCyc_GIYM_3687_MONOMER or MetaCyc_GIYM_1909_MONOMER

5. 4-Hydroxyphenylethanol:NAD+ oxidoreductase, EC 1.1.1.1, 1.1.1.90
   H(+) + NADH(2-) + (4-hydroxyphenyl)acetaldehyde ⇌ 2-(4-hydroxyphenyl)ethanol + NAD(+)  (intracellular)
   Genes: MetaCyc_GIYM_2915_MONOMER or MetaCyc_GIYM_317_MONOMER or MetaCyc_GIYM_900_MONOMER or MetaCyc_GIYM_2555_MONOMER or MetaCyc_GIYM_2812_MONOMER

6. 3,4-Dihydroxyphenylacetaldehyde:NAD+ oxidoreductase, EC 1.2.1.29, 1.2.1.3, 1.2.1.5
   2 H(+) + NADH(2-) + (3,4-dihydroxyphenyl)acetate ⇌ 3,4-dihydroxyphenylacetaldehyde + H2O + NAD(+)  (intracellular)
   Genes: MetaCyc_GIYM_2942_MONOMER or MetaCyc_GIYM_3687_MONOMER or MetaCyc_GIYM_1909_MONOMER

7. 3-Methoxy-4-hydroxyphenylglycolaldehyde:NAD+ oxidoreductase, EC 1.2.1.3, 1.2.1.5
   2 H(+) + NADH(2-) + vanillylmandelate ⇌ 3-methoxy-4-hydroxyphenylglycolaldehyde + H2O + NAD(+)  (intracellular)
   Genes: MetaCyc_GIYM_2942_MONOMER or MetaCyc_GIYM_3687_MONOMER or MetaCyc_GIYM_1909_MONOMER

8. 4-Maleylacetoacetate cis-trans-isomerase, EC 5.2.1.2
   4-maleylacetoacetate ⇌ 4-fumarylacetoacetate(2-)  (intracellular)
   Genes: VV1_2765 or MetaCyc_GIYM_2501_MONOMER

9. 4-fumarylacetoacetate fumarylhydrolase, EC 3.7.1.2
   H2O + 4-fumarylacetoacetate(2-) ⇌ H(+) + acetoacetate + fumarate(2-)  (intracellular)
   Genes: VV1_2766

10. Homogentisate:oxygen 1,2-oxidoreductase (decyclizing), EC 1.13.11.5
   H(+) + 4-maleylacetoacetate ⇌ homogentisate + dioxygen  (intracellular)
   Genes: VV1_2767 or MetaCyc_GIYM_2503_MONOMER

11. 4-Hydroxyphenylpyruvate:oxygen oxidoreductase (hydroxylating,decarboxylating), EC 1.13.11.27
   CO(2) + homogentisate ⇌ 3-(4-hydroxyphenyl)pyruvate + dioxygen  (intracellular)
   Genes: VV1_2768 or MetaCyc_GIYM_2504_MONOMER

12. L-tyrosine:2-oxoglutarate aminotransferase, EC 2.6.1.1, 2.6.1.5, 2.6.1.57, 2.6.1.9
   2-oxoglutarate + L-tyrosine zwitterion ⇌ 3-(4-hydroxyphenyl)pyruvate + L-glutamate  (intracellular)
   Genes: VV2_0334 or VV1_2918 or VV1_2248 or MetaCyc_GIYM_2866_MONOMER

13. L-Tyrosine:oxygen oxidoreductase (deaminating), EC 1.4.3.2
   H(+) + H2O + dioxygen + L-tyrosine zwitterion ⇌ H(+) + NH4(+) + 3-(4-hydroxyphenyl)pyruvate + hydrogen peroxide  (intracellular)
   Genes: VV1_2248 or VV1_2918 or VV2_0334

14. L-tyrosine:pyruvate aminotransferase, EC 2.6.1.58
   pyruvate + L-tyrosine zwitterion ⇌ 3-(4-hydroxyphenyl)pyruvate + L-alanine zwitterion  (intracellular)
   Genes: VV1_2248 or VV1_2918 or VV2_0334

15. 5-Carboxymethyl-2-hydroxymuconate delta2,delta4-2-oxo,delta3-isomerase, EC 5.3.3.10
   (3E)-5-oxopent-3-ene-1,2,5-tricarboxylate ⇌ 5-Carboxy-2-oxohept-3-enedioate  (intracellular)
   Genes: VV1_1345

Genes: VV1_2768, MetaCyc_GIYM_2504_MONOMER, VV2_1266, MetaCyc_GIYM_4060_MONOMER, VV1_0344, VV1_3111, VV2_0019, MetaCyc_GIYM_2915_MONOMER, MetaCyc_GIYM_317_MONOMER, MetaCyc_GIYM_900_MONOMER, MetaCyc_GIYM_2555_MONOMER, MetaCyc_GIYM_2812_MONOMER, VV1_2765, MetaCyc_GIYM_2501_MONOMER, VV1_2767, MetaCyc_GIYM_2503_MONOMER, VV2_0334, VV1_2918, VV1_2248, MetaCyc_GIYM_2866_MONOMER, VV1_1345, VV1_2766, MetaCyc_GIYM_2942_MONOMER, MetaCyc_GIYM_3687_MONOMER, MetaCyc_GIYM_1909_MONOMER

Subsystem: Tyrosine metabolism